Transport Outer Membrane Porin in an organism or community that the file does not name
Subsystem of iUTI89_1310 (pascalaldo/bigg_models_data), a genome-scale metabolic model of an organism or community that the file does not name. It holds 20 reactions and 5 genes.

1. deoxyribose transport via diffusion extracellular to periplasm
   2-Deoxy-D-ribose [extracellular space] <=> 2-Deoxy-D-ribose [periplasm]
   Genes: UTI89_C0282 or UTI89_C1618 or UTI89_C2497

2. 3 Phospho D glycerate transport via diffusion extracellular to periplasm
   3-Phospho-D-glycerate [extracellular space] <=> 3-Phospho-D-glycerate [periplasm]
   Genes: UTI89_C0282 or UTI89_C1618 or UTI89_C2497

3. Salmochelin SX via diffusion extracellular to periplasm
   Salmochelin-SX [extracellular space] <=> Salmochelin-SX [periplasm]
   Genes: UTI89_C0282 or UTI89_C1618 or UTI89_C2497

4. citrate transport via diffusion extracellular to periplasm
   Isocitrate [extracellular space] <=> Isocitrate [periplasm]
   Genes: UTI89_C0282 or UTI89_C1618 or UTI89_C2497

5. L cystine transport via diffusion extracellular to periplasm
   L-Cystine [extracellular space] <=> L-Cystine [periplasm]
   Genes: UTI89_C0282 or UTI89_C1618 or UTI89_C2497

6. Oxaloacetate transport via diffusion extracellular to periplasm, EC 5.3.2.2
   Oxaloacetate [extracellular space] <=> Oxaloacetate [periplasm]
   Genes: UTI89_C1618 or UTI89_C0282 or UTI89_C2497

7. Tetrathionate transport via diffusion extracellular to periplasm
   Tetrathionate [extracellular space] <=> Tetrathionate [periplasm]
   Genes: UTI89_C0282 or UTI89_C1618 or UTI89_C2497

8. D Tagatose transport via diffusion extracellular to periplasm
   D-Tagatose [extracellular space] <=> D-Tagatose [periplasm]
   Genes: UTI89_C0282 or UTI89_C1618 or UTI89_C2497

9. cisaconitat transport via diffusion extracellular to periplasm
   cis-Aconitate [extracellular space] <=> cis-Aconitate [periplasm]
   Genes: UTI89_C0282 or UTI89_C1618 or UTI89_C2497

10. Aminoimidazole riboside transport via diffusion extracellular to periplasm
   Aminoimidazole-riboside [extracellular space] <=> Aminoimidazole-riboside [periplasm]
   Genes: UTI89_C0282 or UTI89_C1618 or UTI89_C2497

11. AEP transport via diffusion extracellular to periplasm
   2-Aminoethylphosphonate [extracellular space] <=> 2-Aminoethylphosphonate [periplasm]
   Genes: UTI89_C0282 or UTI89_C1618 or UTI89_C2497

12. D Glycerate 2 phosphate transport via diffusion extracellular to periplasm
   D-Glycerate-2-phosphate [extracellular space] <=> D-Glycerate-2-phosphate [periplasm]
   Genes: UTI89_C0282 or UTI89_C1618 or UTI89_C2497

13. Formamide transport via diffusion extracellular to periplasm
   Formamide [extracellular space] <=> Formamide [periplasm]
   Genes: UTI89_C0282 or UTI89_C1618 or UTI89_C2497

14. cellobiose transport transport via diffusion extracellular to periplasm
   cellobiose [extracellular space] <=> Cellobiose [periplasm]
   Genes: UTI89_C0282 or UTI89_C1001 or UTI89_C1618 or UTI89_C2497

15. cellobiose transport via permease
   Cellobiose [periplasm] => Cellobiose [cytosol]
   Genes: UTI89_C1753

16. 3 hydroxyphenylacetic acid transport via diffusion extracellular to periplasm
   3 Hydroxyphenylacetic acid [extracellular space] <=> 3 Hydroxyphenylacetic acid [periplasm]
   Genes: UTI89_C0282 or UTI89_C1001 or UTI89_C1618 or UTI89_C2497

17. D Galactosamine transport transport via diffusion extracellular to periplasm
   D Galactosamine [extracellular space] <=> D Galactosamine [periplasm]
   Genes: UTI89_C0282 or UTI89_C1001 or UTI89_C1618 or UTI89_C2497

18. Salicin transport transport via diffusion extracellular to periplasm
   Salicin [extracellular space] <=> Salicin [periplasm]
   Genes: UTI89_C0282 or UTI89_C1001 or UTI89_C1618 or UTI89_C2497

19. Salicin transport via permease
   Salicin [periplasm] => Salicin [cytosol]
   Genes: UTI89_C1753

20. raffinose transport transport via diffusion extracellular to periplasm
   Raffinose [extracellular space] <=> Raffinose [periplasm]
   Genes: UTI89_C0282 or UTI89_C1001 or UTI89_C1618 or UTI89_C2497